Cardiolipin Biosynthesis CL(16:0/22:5(4Z,7Z,10Z,13Z,16Z)/14:0/18:0) (SMP0207829)

Organism: Homo sapiens
Category: Metabolite Pathway / Metabolic

Description:
Cardiolipin (CL) is an important component of the inner mitochondrial membrane where it constitutes about 20% of the total lipid composition. It is essential for the optimal function of numerous enzymes that are involved in mitochondrial energy metabolism (Wikipedia). Cardiolipin biosynthesis occurs mainly in the mitochondria, but there also exists an alternative synthesis route for CDP-diacylglycerol that takes place in the endoplasmic reticulum. This second route may supplement this pathway. All membrane-localized enzymes are coloured dark green in the image. First, dihydroxyacetone phosphate (or glycerone phosphate) from glycolysis is used by the cytosolic enzyme glycerol-3-phosphate dehydrogenase [NAD(+)] to synthesize sn-glycerol 3-phosphate. Second, the mitochondrial outer membrane enzyme glycerol-3-phosphate acyltransferase esterifies an acyl-group to the sn-1 position of sn-glycerol 3-phosphate to form 1-acyl-sn-glycerol 3-phosphate (lysophosphatidic acid or LPA). Third, the enzyme 1-acyl-sn-glycerol-3-phosphate acyltransferase converts LPA into phosphatidic acid (PA or 1,2-diacyl-sn-glycerol 3-phosphate) by esterifying an acyl-group to the sn-2 position of the glycerol backbone. PA is then transferred to the inner mitochondrial membrane to continue cardiolipin synthesis. Fourth, magnesium-dependent phosphatidate cytidylyltransferase catalyzes the conversion of PA into CDP-diacylglycerol. Fifth, CDP-diacylglycerol--glycerol-3-phosphate 3-phosphatidyltransferase synthesizes phosphatidylglycerophosphate (PGP). Sixth, phosphatidylglycerophosphatase and protein-tyrosine phosphatase dephosphorylates PGP to form phosphatidylglycerol (PG). Last, cardiolipin synthase catalyzes the synthesis of cardiolipin by transferring a phosphatidyl group from a second CDP-diacylglycerol to PG. It requires a divalent metal cation cofactor.

Reactions among these elements:
1. Dihydroxyacetone phosphate + NADH => Glycerol 3-phosphate + NAD; enzyme: Glycerol-3-phosphate dehydrogenase [NAD(+)], cytoplasmic (GPD1)
2. LysoPA(16:0/0:0) + Osbondoyl-CoA => PA(16:0/22:5(4Z,7Z,10Z,13Z,16Z)) + Coenzyme A; enzyme: 1-Acyl-sn-glycerol-3-phosphate acyltransferase epsilon (AGPAT5)
3. Cytidine triphosphate + PA(16:0/22:5(4Z,7Z,10Z,13Z,16Z)) => Pyrophosphate + CDP-DG(16:0/22:5(4Z,7Z,10Z,13Z,16Z)); enzyme: Phosphatidate cytidylyltransferase 2 (CDS2)
4. CDP-DG(16:0/22:5(4Z,7Z,10Z,13Z,16Z)) + Glycerol 3-phosphate => PGP(16:0/22:5(4Z,7Z,10Z,13Z,16Z)) + Cytidine monophosphate; enzyme: CDP-diacylglycerol--glycerol-3-phosphate 3-phosphatidyltransferase, mitochondrial (PGS1)

Proteins:
Glycerol-3-phosphate dehydrogenase [NAD(+)], cytoplasmic (GPD1, P21695); 1-Acyl-sn-glycerol-3-phosphate acyltransferase epsilon (AGPAT5, Q9NUQ2); Phosphatidate cytidylyltransferase 2 (CDS2, O95674); CDP-diacylglycerol--glycerol-3-phosphate 3-phosphatidyltransferase, mitochondrial (PGS1, Q32NB8); Phosphatidylglycerophosphatase and protein-tyrosine phosphatase 1 (PTPMT1, Q8WUK0); Cardiolipin synthase (CRLS1, Q9UJA2); Glycerol-3-phosphate acyltransferase

Genes in the diagram:
GPAM

Metabolites:
CDP-DG(14:0/18:0); CDP-DG(16:0/22:5(4Z,7Z,10Z,13Z,16Z)); Coenzyme A; Cytidine monophosphate; Cytidine triphosphate; Dihydroxyacetone phosphate; Glycerol 3-phosphate; Hydrogen Ion; LysoPA(16:0/0:0); NAD; NADH; Osbondoyl-CoA; PA(16:0/22:5(4Z,7Z,10Z,13Z,16Z)); PG(16:0/16:0); PGP(16:0/22:5(4Z,7Z,10Z,13Z,16Z)); Phosphate; Pyrophosphate; Water

References:
PMID 16678169, PMID 21173190, PMID 22409430, PMID 18238778, PMID 16460752, PMID 24549054, PMID 7772607, PMID 14702039, PMID 17974005